Cardiolipin Biosynthesis CL(i-13:0/14:0/15:0/18:0) (SMP0231295, PW233037)

Organism: Homo sapiens
Category: Metabolite Pathway / Metabolic

Summary:
Cardiolipin (CL) is an important component of the inner mitochondrial membrane where it constitutes about 20% of the total lipid composition. It is essential for the optimal function of numerous enzymes that are involved in mitochondrial energy metabolism (Wikipedia). Cardiolipin biosynthesis occurs mainly in the mitochondria, but there also exists an alternative synthesis route for CDP-diacylglycerol that takes place in the endoplasmic reticulum. This second route may supplement this pathway. All membrane-localized enzymes are coloured dark green in the image. First, dihydroxyacetone phosphate (or glycerone phosphate) from glycolysis is used by the cytosolic enzyme glycerol-3-phosphate dehydrogenase [NAD(+)] to synthesize sn-glycerol 3-phosphate. Second, the mitochondrial outer membrane enzyme glycerol-3-phosphate acyltransferase esterifies an acyl-group to the sn-1 position of sn-glycerol 3-phosphate to form 1-acyl-sn-glycerol 3-phosphate (lysophosphatidic acid or LPA). Third, the enzyme 1-acyl-sn-glycerol-3-phosphate acyltransferase converts LPA into phosphatidic acid (PA or 1,2-diacyl-sn-glycerol 3-phosphate) by esterifying an acyl-group to the sn-2 position of the glycerol backbone. PA is then transferred to the inner mitochondrial membrane to continue cardiolipin synthesis. Fourth, magnesium-dependent phosphatidate cytidylyltransferase catalyzes the conversion of PA into CDP-diacylglycerol. Fifth, CDP-diacylglycerol--glycerol-3-phosphate 3-phosphatidyltransferase synthesizes phosphatidylglycerophosphate (PGP). Sixth, phosphatidylglycerophosphatase and protein-tyrosine phosphatase dephosphorylates PGP to form phosphatidylglycerol (PG). Last, cardiolipin synthase catalyzes the synthesis of cardiolipin by transferring a phosphatidyl group from a second CDP-diacylglycerol to PG. It requires a divalent metal cation cofactor.

Reactions among these elements:
1. Dihydroxyacetone phosphate + NADH => Glycerol 3-phosphate + NAD; catalysed by Glycerol-3-phosphate dehydrogenase [NAD(+)], cytoplasmic (GPD1)
2. Isotridecanoyl-CoA + Glycerol 3-phosphate => Coenzyme A + LysoPA(i-13:0/0:0); catalysed by Glycerol-3-phosphate acyltransferase (GPAM)

Proteins:
Glycerol-3-phosphate dehydrogenase [NAD(+)], cytoplasmic (GPD1, P21695); 1-Acyl-sn-glycerol-3-phosphate acyltransferase epsilon (AGPAT5, Q9NUQ2); Phosphatidate cytidylyltransferase 2 (CDS2, O95674); CDP-diacylglycerol--glycerol-3-phosphate 3-phosphatidyltransferase, mitochondrial (PGS1, Q32NB8); Phosphatidylglycerophosphatase and protein-tyrosine phosphatase 1 (PTPMT1, Q8WUK0); Cardiolipin synthase (CRLS1, Q9UJA2); Glycerol-3-phosphate acyltransferase

Genes in the diagram:
GPAM

Metabolites:
CDP-DG(15:0/18:0); Coenzyme A; Cytidine monophosphate; Cytidine triphosphate; Dihydroxyacetone phosphate; Glycerol 3-phosphate; Hydrogen Ion; Isotridecanoyl-CoA; LysoPA(i-13:0/0:0); NAD; NADH; PG(16:0/16:0); Phosphate; Pyrophosphate; Tetradecanoyl-CoA ; Water

References:
PMID 16678169, PMID 21173190, PMID 22409430, PMID 18238778, PMID 24549054, PMID 7772607, PMID 14702039, PMID 17974005